Path2Models BMID000000142082: Thiamine metabolism
Organism: Nocardia brasiliensis ATCC 700358
10 reactions and 12 genes.
The model assigns no subsystems; reactions are grouped by the KEGG pathway of their KEGG reaction, so a group may be only a fragment of its pathway. Arrows are two-way because the pipeline did not curate directions.

reaction | equation | compartment | EC | gene rule | PMID
MNXR59331_i: Thiamin hydrolase | H2O + Thiamine <-> H(+) + 4-amino-5-hydroxymethyl-2-methylpyrimidine + 5-(2-hydroxyethyl)-4-methylthiazole | intracellular | 3.5.99.2 | O3I_009810 | -
MNXR15334_i: R03472 | 4-amino-5-hydroxymethyl-2-methylpyrimidine <-> 5-amino-1-(5-phosphonato-D-ribosyl)imidazol-3-ium | intracellular | - | O3I_039765 | -
MNXR2985_i: ATP:4-amino-5-hydroxymethyl-2-methylpyrimidine 5-phosphotransferase | H(+) + ADP + 4-amino-2-methyl-5-phosphonatomethylpyrimidine(2-) <-> ATP + 4-amino-5-hydroxymethyl-2-methylpyrimidine | intracellular | 2.7.1.49 | O3I_039920 | -
MNXR17317_i: glycine oxidase | 2-iminoacetate <-> glycine | intracellular | 1.4.3.19 | O3I_040030 | -
MNXR48815_i: L-cysteine:[ThiI] sulfurtransferase | L-cysteine zwitterion + [Enzyme]-cysteine <-> L-alanine zwitterion + [Enzyme]-S-sulfanylcysteine | intracellular | 2.8.1.7 | O3I_003950 or O3I_016140 or O3I_023150 or O3I_027755 or O3I_032300 | -
MNXR55840_i: ATP:4-amino-2-methyl-5-phosphomethylpyrimidine phosphotransferase | 2-Methyl-4-amino-5-hydroxymethylpyrimidine diphosphate + ADP <-> ATP + 4-amino-2-methyl-5-phosphonatomethylpyrimidine(2-) | intracellular | 2.7.4.7 | O3I_039920 | -
MNXR55960_i: 2-methyl-4-amino-5-hydroxymethylpyrimidine-diphosphate:4-methyl-5-(2-phosphoethyl)-thiazole 2-methyl-4-aminopyridine-5-methenyltransferase | H(+) + 2-Methyl-4-amino-5-hydroxymethylpyrimidine diphosphate + 4-methyl-5-(2-phosphonatooxyethyl)thiazole(2-) <-> diphosphate(3-) + thiamine(1+) monophosphate(2-) | intracellular | 2.5.1.3 | O3I_040035 | -
MNXR55959_i: ATP:thiamin-phosphate phosphotransferase | ATP + thiamine(1+) monophosphate(2-) <-> ADP + Thiamine diphosphate | intracellular | 2.7.4.16 | O3I_031630 | -
MNXR55934_i: Thiamin diphosphate phosphohydrolase | H2O + Thiamine diphosphate <-> H(+) + thiamine(1+) monophosphate(2-) + phosphate | intracellular | 3.6.1.15 | O3I_031630 | -
MNXR1819_i: 1-Deoxy-D-xylulose-5-phosphate pyruvate-lyase (carboxylating) | H(+) + pyruvate + D-glyceraldehyde 3-phosphate <-> CO(2) + 1-deoxy-D-xylulose 5-phosphate(2-) | intracellular | 2.2.1.7 | O3I_029370 | -